One subsystem of Pre-synaptic neuron GSMM (SchroederLabWSU/ecMMU1868-TPS), a genome-scale metabolic model of Mus musculus: 1583 reactions and 54 genes (part 1 of 10).

- 10-Formyltetrahydrofolate-[Glu](5) [mitochondrion] -> 10-Formyltetrahydrofolate-[Glu](5) [cytoplasm]. 5-glutamyl-10FTHF transport, mitochondrial, no gene assigned. MetaNetX MNXR94668.
- 10-Formyltetrahydrofolate-[Glu](6) [mitochondrion] -> 10-Formyltetrahydrofolate-[Glu](6) [cytoplasm]. 6-glutamyl-10FTHF transport, mitochondrial, no gene assigned. MetaNetX MNXR94669.
- 10-Formyltetrahydrofolate-[Glu](7) [mitochondrion] -> 10-Formyltetrahydrofolate-[Glu](7) [cytoplasm]. 7-glutamyl-10FTHF transport, mitochondrial, no gene assigned. MetaNetX MNXR94670.
- 24R,25-Dihyoxyvitamin D2 [mitochondrion] -> 24R,25-Dihyoxyvitamin D2 [cytoplasm]. 24,25-Dihydroxyvitamin D2 transport from mitochondria, no gene assigned. MetaNetX MNXR94733.
- (24R)-24,25-Dihydroxycalciol [mitochondrion] -> (24R)-24,25-Dihydroxycalciol [cytoplasm]. 24,25-Dihydroxyvitamin D3 transport from mitochondria, no gene assigned. MetaNetX MNXR94734.
- 25-Hydroxyvitamin D2 [cytoplasm] -> 25-Hydroxyvitamin D2 [mitochondrion]. 25-hydroxyvitamin D2 transport in mitochondria, no gene assigned. MetaNetX MNXR94737.
- Calcidiol [cytoplasm] -> Calcidiol [mitochondrion]. 25-hydroxyvitamin D3 transport in mitochondria, no gene assigned. MetaNetX MNXR94739.
- 2-Methyl-3-Hydroxy-Butyrate [mitochondrion] -> 2-Methyl-3-Hydroxy-Butyrate [cytoplasm]. Transport of 2-Methyl-3-Hydroxy-Butyrate, Mitochondrial, no gene assigned.
- 2-Methyl-3-Oxo-Valerate [mitochondrion] -> 2-Methyl-3-Oxo-Valerate [cytoplasm]. Transport of 2-Methyl-3-Oxo-Valerate, Mitochondrial, no gene assigned.
- 2-Methyl-3-Oxopropanoate [cytoplasm] -> 2-Methyl-3-Oxopropanoate [mitochondrion]. Transport of 2-Methyl-3-Oxopropanoate, Mitochondrial, no gene assigned.
- (S)-3-Aminoisobutyric Acid [mitochondrion] + 167.393 prot_F6RN86 [cytoplasm] -> (S)-3-Aminoisobutyric Acid [cytoplasm]. 3-amino-isobutyrate transport, mitochondrial, encoded by Abat. MetaNetX MNXR94853.
- 3-Hydroxyisovaleric Acid [mitochondrion] -> 3-Hydroxyisovaleric Acid [cytoplasm]. Transport of 3-Hydroxy-Isovalerate, Mitochondrial, no gene assigned.
- 3-Hydroxy-2-Methylpropanoate [mitochondrion] -> 3-Hydroxy-2-Methylpropanoate [cytoplasm]. Transport of 3-Hydroxy-Isobutyrate, Mitochondrial, no gene assigned.
- 3-Methyl-Glutaconate [mitochondrion] -> 3-Methyl-Glutaconate [cytoplasm]. Transport of 3-Methyl-Glutaconate, Mitochondrial, no gene assigned.
- 3-Methyl-2-Oxobutanoate [cytoplasm] + Proton [cytoplasm] -> 3-Methyl-2-Oxobutanoate [mitochondrion] + Proton [mitochondrion]. 3-methyl-2-oxobutanoate mitochondrial transport via proton symport, no gene assigned. MetaNetX MNXR94923.
- 3-Methyl-2-Oxopentanoate [cytoplasm] + Proton [cytoplasm] -> 3-Methyl-2-Oxopentanoate [mitochondrion] + Proton [mitochondrion]. 3-Methyl-2-oxopentanoate mitochondrial transport via proton symport, no gene assigned. MetaNetX MNXR94927.
- 3-Hydroxy-Glutarate [mitochondrion] -> 3-Hydroxy-Glutarate [cytoplasm]. Transport of 3-Hydroxy-Glutarate, Mitochondrial, no gene assigned.
- 4-Methyl-2-Oxopentanoate [cytoplasm] + Proton [cytoplasm] -> 4-Methyl-2-Oxopentanoate [mitochondrion] + Proton [mitochondrion]. 4-methyl-2-oxopentanoate mitochondrial transport  via proton symport, no gene assigned. MetaNetX MNXR95034.
- 4-Hydroxy-Butyrate [mitochondrion] -> 4-Hydroxy-Butyrate [cytoplasm]. Transport of 4-Hydroxy-Butyrate, Mitochondrial, no gene assigned.
- 5,8,11,14,17-Eicosapentenoic Acid [mitochondrion] + Proton [cytoplasm] + 3.22111 prot_P12242 [cytoplasm] -> 5,8,11,14,17-Eicosapentenoic Acid [cytoplasm] + Proton [mitochondrion]. Transport of 5, 8, 11, 14, 17-Eicosapentenoic Acid, Mitochondrial, encoded by Ucp1.
- Pentaglutamyl Folate (Thf) [mitochondrion] -> Pentaglutamyl Folate (Thf) [cytoplasm]. 5-glutamyl-THF transport,m mitochondrial, no gene assigned. MetaNetX MNXR95093.
- Hexaglutamyl Folate (Dhf) [mitochondrion] -> Hexaglutamyl Folate (Dhf) [cytoplasm]. 6-glutamyl-DHF transport,m mitochondrial, no gene assigned. MetaNetX MNXR95096.
- Hexaglutamyl Folate (Thf) [mitochondrion] -> Hexaglutamyl Folate (Thf) [cytoplasm]. 6-glutamyl-THF transport,m mitochondrial, no gene assigned. MetaNetX MNXR95105.
- Heptaglutamyl Folate (Dhf) [mitochondrion] -> Heptaglutamyl Folate (Dhf) [cytoplasm]. 7-glutamyl-DHF transport,m mitochondrial, no gene assigned. MetaNetX MNXR95109.
- Heptaglutamyl Folate (Thf) [mitochondrion] -> Heptaglutamyl Folate (Thf) [cytoplasm]. 7-glutamyl-THF transport,m mitochondrial, no gene assigned. MetaNetX MNXR95112.
- Ammonioacetone [mitochondrion] -> Ammonioacetone [cytoplasm]. Aminoacetone transport (mitochondrial), no gene assigned. MetaNetX MNXR95150.
- N-Acetyl-Tyrosine [mitochondrion] -> N-Acetyl-Tyrosine [cytoplasm]. Transport of N-Acetyl-Tyrosine into Cytosol, no gene assigned.
- L-Alanine [cytoplasm] -> L-Alanine [mitochondrion]. Alanine transport from mitochondia to cytoplasm, no gene assigned. MetaNetX MNXR95706.
- L-Asparagine [cytoplasm] -> L-Asparagine [mitochondrion]. L-asparagine transport, mitochondrial, no gene assigned. MetaNetX MNXR96069.
- Adenosine Diphosphate [cytoplasm] + Adenosine Triphosphate [mitochondrion] + 1.52588 prot_P48962 [cytoplasm] -> Adenosine Diphosphate [mitochondrion] + Adenosine Triphosphate [cytoplasm]. ADP/ATP transporter, mitochondrial (EC 2.7.4.6), encoded by Slc25a4. Rhea 34999, 35000; KEGG R00124; MetaNetX MNXR96123.
- Adenosine Diphosphate [cytoplasm] + Adenosine Triphosphate [mitochondrion] + 5.35662 prot_P51881 [cytoplasm] -> Adenosine Diphosphate [mitochondrion] + Adenosine Triphosphate [cytoplasm]. ADP/ATP transporter, mitochondrial (EC 2.7.4.6), encoded by Slc25a5. Rhea 34999, 35000; KEGG R00124; MetaNetX MNXR96123.
- Adenosine Diphosphate [cytoplasm] + Adenosine Triphosphate [mitochondrion] + 0.477078 prot_Q3V132 [cytoplasm] -> Adenosine Diphosphate [mitochondrion] + Adenosine Triphosphate [cytoplasm]. ADP/ATP transporter, mitochondrial (EC 2.7.4.6), encoded by Slc25a31. Rhea 34999, 35000; KEGG R00124; MetaNetX MNXR96123.
- Cob(Ii)Alamin [cytoplasm] + 0.521453 prot_A0A1B0GSL6 [cytoplasm] -> Cob(Ii)Alamin [mitochondrion]. Cob(II)alamine transport, mitochondrial, encoded by Mmaa. MetaNetX MNXR96475.
- 3-Methylcrotonoylglycine [mitochondrion] -> 3-Methylcrotonoylglycine [cytoplasm]. 3-Methyl-Crotonyl-Glycine Transport, Mitochondrial, no gene assigned.
- 3-O-Methyldopa [cytoplasm] -> 3-O-Methyldopa [mitochondrion]. Transport of 3-Methoxy-Tyrosine into Mitochondrial, no gene assigned.
- Isovalerylglycine [mitochondrion] -> Isovalerylglycine [cytoplasm]. Isovalerylglycine Transport, Mitochondrial, no gene assigned.
- 2-Methylbutyrylglycine [mitochondrion] -> 2-Methylbutyrylglycine [cytoplasm]. 2-Methylbutyrylglycine Transport, Mitochondrial, no gene assigned.
- Carbon Dioxide [cytoplasm] -> Carbon Dioxide [mitochondrion]. CO2 transport  diffusion   mitochondrial, no gene assigned. MetaNetX MNXR96810.
- Carbon Dioxide [mitochondrion] -> Carbon Dioxide [cytoplasm]. CO2 transport  diffusion   mitochondrial (reversible), no gene assigned. MetaNetX MNXR96810.
- Coenzyme A [cytoplasm] + 27.8272 prot_D3YVC9 [cytoplasm] -> Coenzyme A [mitochondrion]. CoA transporter  mitochondrial   irreversible, encoded by Slc25a16. MetaNetX MNXR96815.
- Coenzyme A [mitochondrion] + 27.8272 prot_D3YVC9 [cytoplasm] -> Coenzyme A [cytoplasm]. CoA transporter  mitochondrial   irreversible (reversible), encoded by Slc25a16. MetaNetX MNXR96815.
- Deoxyadenosine Triphosphate [cytoplasm] -> Deoxyadenosine Triphosphate [mitochondrion]. Transport of dATP into mitochondria, no gene assigned. MetaNetX MNXR97176.
- Deoxycytidine-5'-Triphosphate [cytoplasm] -> Deoxycytidine-5'-Triphosphate [mitochondrion]. Transport of dCTP into mitochondria, no gene assigned. MetaNetX MNXR97205.
- Deoxyguanosine-5'-Triphosphate [cytoplasm] -> Deoxyguanosine-5'-Triphosphate [mitochondrion]. Transport of dGTP into mitochondria, no gene assigned. MetaNetX MNXR97328.
- Dihydroxyacetone Phosphate [mitochondrion] -> Dihydroxyacetone Phosphate [cytoplasm]. Dihydroxyacetone phosphate transport  mitochondrial, no gene assigned. MetaNetX MNXR97366.
- Adenosine Diphosphate [mitochondrion] + Deoxyadenosine Triphosphate [cytoplasm] + 0.202185 prot_Q80XJ6 [cytoplasm] -> Adenosine Diphosphate [cytoplasm] + Deoxyadenosine Triphosphate [mitochondrion]. DATP transport via ADP antiport, encoded by Slc25a19. MetaNetX MNXR97638.
- Adenosine Triphosphate [mitochondrion] + Deoxyadenosine Triphosphate [cytoplasm] + 0.224157 prot_Q80XJ6 [cytoplasm] -> Adenosine Triphosphate [cytoplasm] + Deoxyadenosine Triphosphate [mitochondrion]. DATP transport via ATP antiport, encoded by Slc25a19. MetaNetX MNXR97645.
- Adenosine Diphosphate [mitochondrion] + Deoxyuridine-5'-Triphosphate [cytoplasm] + 0.202185 prot_Q80XJ6 [cytoplasm] -> Adenosine Diphosphate [cytoplasm] + Deoxyuridine-5'-Triphosphate [mitochondrion]. DUTP transport via ADP antiport, encoded by Slc25a19. MetaNetX MNXR97655.
- Adenosine Triphosphate [mitochondrion] + Deoxyuridine-5'-Triphosphate [cytoplasm] + 0.224157 prot_Q80XJ6 [cytoplasm] -> Adenosine Triphosphate [cytoplasm] + Deoxyuridine-5'-Triphosphate [mitochondrion]. DUTP transport via ATP antiport, encoded by Slc25a19. MetaNetX MNXR97656.
- Adenosine Triphosphate [mitochondrion] + Deoxythymidine-5'-Triphosphate [cytoplasm] + 0.224157 prot_Q80XJ6 [cytoplasm] -> Adenosine Triphosphate [cytoplasm] + Deoxythymidine-5'-Triphosphate [mitochondrion]. DTTP transport via ATP antiport, encoded by Slc25a19. MetaNetX MNXR97657.
- Adenosine Diphosphate [mitochondrion] + Deoxythymidine-5'-Triphosphate [cytoplasm] + 0.202185 prot_Q80XJ6 [cytoplasm] -> Adenosine Diphosphate [cytoplasm] + Deoxythymidine-5'-Triphosphate [mitochondrion]. DTTP transport via ADP antiport, encoded by Slc25a19. MetaNetX MNXR97658.
- Adenosine Diphosphate [mitochondrion] + Deoxycytidine-5'-Triphosphate [cytoplasm] + 0.202185 prot_Q80XJ6 [cytoplasm] -> Adenosine Diphosphate [cytoplasm] + Deoxycytidine-5'-Triphosphate [mitochondrion]. DCTP transport via ADP antiport, encoded by Slc25a19. MetaNetX MNXR97668.
- Adenosine Triphosphate [mitochondrion] + Deoxycytidine-5'-Triphosphate [cytoplasm] + 0.21378 prot_Q80XJ6 [cytoplasm] -> Adenosine Triphosphate [cytoplasm] + Deoxycytidine-5'-Triphosphate [mitochondrion]. DCTP transport via ATP antiport, encoded by Slc25a19. MetaNetX MNXR97669.
- Adenosine Triphosphate [mitochondrion] + Deoxyguanosine-5'-Triphosphate [cytoplasm] + 0.224157 prot_Q80XJ6 [cytoplasm] -> Adenosine Triphosphate [cytoplasm] + Deoxyguanosine-5'-Triphosphate [mitochondrion]. DGTP transport via ATP antiport, encoded by Slc25a19. MetaNetX MNXR97670.
- Adenosine Diphosphate [mitochondrion] + Deoxyguanosine-5'-Triphosphate [cytoplasm] + 0.202185 prot_Q80XJ6 [cytoplasm] -> Adenosine Diphosphate [cytoplasm] + Deoxyguanosine-5'-Triphosphate [mitochondrion]. DGTP transport via ADP antiport, encoded by Slc25a19. MetaNetX MNXR97671.
- Deoxythymidine-5'-Triphosphate [cytoplasm] -> Deoxythymidine-5'-Triphosphate [mitochondrion]. Transport of dTTP into mitochondria, no gene assigned. MetaNetX MNXR97810.
- Butanoyl Coenzyme A [cytoplasm] -> Butanoyl Coenzyme A [mitochondrion]. Butanoyl-CoA transport (mitochondria), no gene assigned. MetaNetX MNXR99124.
- Iron (Fe2+) [cytoplasm] + Proton [cytoplasm] -> Iron (Fe2+) [mitochondrion] + Proton [mitochondrion]. Iron (II) transport, no gene assigned. Rhea 29579, 29580; MetaNetX MNXR99501.
- Iron (Fe2+) [cytoplasm] + 1.12289 prot_Q920G8 [cytoplasm] -> Iron (Fe2+) [mitochondrion]. Iron  II  uptake  mitochondrial, encoded by Slc25a37. Rhea 28486, 28487; MetaNetX MNXR99505.
- Iron (Fe2+) [cytoplasm] + 1.17822 prot_Q8R0Z5 [cytoplasm] -> Iron (Fe2+) [mitochondrion]. Iron  II  uptake  mitochondrial, encoded by Slc25a28. Rhea 28486, 28487; MetaNetX MNXR99505.
- Gd3 [cytoplasm] -> Gd3 [mitochondrion]. Transport of Gd3, Mitochondrial, no gene assigned.
- L-Glutamine [cytoplasm] -> L-Glutamine [mitochondrion]. L-glutamine transport via electroneutral transporter, no gene assigned. MetaNetX MNXR100259.
- L-Glutamine [cytoplasm] + Proton [cytoplasm] -> L-Glutamine [mitochondrion] + Proton [mitochondrion]. Vacuolar amino acid transporter (gln-L), mitochondrial, no gene assigned. MetaNetX MNXR100260.
- Glutaconate [mitochondrion] -> Glutaconate [cytoplasm]. Transport of Glutaconate, Mitochondrial, no gene assigned.
- Glycerol 3-Phosphate [cytoplasm] -> Glycerol 3-Phosphate [mitochondrion]. Glycerol 3 phosphate shuttle, no gene assigned. Rhea 34967, 34968; MetaNetX MNXR100308.
- Hydrogen Peroxide [cytoplasm] -> Hydrogen Peroxide [mitochondrion]. Hydrogen peroxide transport via diffusion, mitochondria, no gene assigned. MetaNetX MNXR98640.
- Water [cytoplasm] + 0.828295 prot_A0A0X1KG59 [cytoplasm] -> Water [mitochondrion]. H2O transport  mitochondrial, encoded by Aqp8. Rhea 29667, 29668; MetaNetX MNXR98641.
- Water [mitochondrion] + 0.828295 prot_A0A0X1KG59 [cytoplasm] -> Water [cytoplasm]. H2O transport  mitochondrial (reversible), encoded by Aqp8. Rhea 29667, 29668; MetaNetX MNXR98641.
- Proton [cytoplasm] + (Z,Z,Z)-7,10,13-Hexadecatrienoic Acid [mitochondrion] + 7.20683 prot_P12242 [cytoplasm] -> Proton [mitochondrion] + (Z,Z,Z)-7,10,13-Hexadecatrienoic Acid [cytoplasm]. Transport of 7, 10, 13-Hexadecatrienoic Acid into Cytosol, encoded by Ucp1.
- Cholate [mitochondrion] + 157.146 prot_Q4LDG0 [cytoplasm] -> Cholate [cytoplasm]. Cholate Coenzyme A Ligase, encoded by Slc27a5.
- Cholate [mitochondrion] + 7.84706 prot_O35488 [cytoplasm] -> Cholate [cytoplasm]. Cholate Coenzyme A Ligase, encoded by Slc27a2.
- 5Beta-Cholestan-3Alpha,7Alpha,12Alpha,24(S)-Tetrol [cytoplasm] -> 5Beta-Cholestan-3Alpha,7Alpha,12Alpha,24(S)-Tetrol [mitochondrion]. HMR 1744, no gene assigned.
- 5Beta-Cholestane-3Alpha,7Alpha,24-Triol [cytoplasm] -> 5Beta-Cholestane-3Alpha,7Alpha,24-Triol [mitochondrion]. HMR 1745, no gene assigned.
- TetraHCA [mitochondrion] -> TetraHCA [cytoplasm]. HMR 1752, no gene assigned.
- 3,7,24THCA [mitochondrion] -> 3,7,24THCA [cytoplasm]. HMR 1753, no gene assigned.
- Cytidine-5'-DIphosphate [cytoplasm] -> Cytidine-5'-DIphosphate [mitochondrion]. HMR 9019, no gene assigned.
- Proton [cytoplasm] + Trans-Delta-2-Heptadecanoic Acid [mitochondrion] + 0.995307 prot_P12242 [cytoplasm] -> Proton [mitochondrion] + Trans-Delta-2-Heptadecanoic Acid [cytoplasm]. Transport of Trans-Delta-2-Heptadecanoic Acid, Mitochondrial, encoded by Ucp1.
- Proton [inner mitochondrial compartment] + 1.20037 prot_Q8CJ23 [cytoplasm] -> Proton [mitochondrion]. Htmi, encoded by Slc25a14.
- Proton [inner mitochondrial compartment] + 1.01515 prot_P56501 [cytoplasm] -> Proton [mitochondrion]. Htmi, encoded by Ucp3.
- Proton [inner mitochondrial compartment] + 0.999079 prot_P70406 [cytoplasm] -> Proton [mitochondrion]. Htmi, encoded by Ucp2.
- Proton [inner mitochondrial compartment] + 0.995307 prot_P12242 [cytoplasm] -> Proton [mitochondrion]. Htmi, encoded by Ucp1.
- Proton [inner mitochondrial compartment] + 0.931664 prot_Q9CX10 [cytoplasm] -> Proton [mitochondrion]. Htmi, encoded by Slc25a27.
- Isobutyrylglycine [mitochondrion] -> Isobutyrylglycine [cytoplasm]. Transport of Isobutyrylglycine into Cytosol, no gene assigned.
- (S)-Lactate [cytoplasm] + 0.136539 prot_Q4FK77 [cytoplasm] -> (S)-Lactate [mitochondrion]. L-lactate transport via diffusion (cytosol to mitochondria), encoded by Aqp9. Rhea 34987, 34988; MetaNetX MNXR100999.
- Proton [cytoplasm] + (S)-Lactate [cytoplasm] + 7.94266 prot_P53986 [cytoplasm] -> Proton [mitochondrion] + (S)-Lactate [mitochondrion]. L lactate transport  mitochondrial, encoded by Slc16a1. Rhea 29415, 29416; MetaNetX MNXR101277.
- L-Methionine [cytoplasm] -> L-Methionine [mitochondrion]. Methionine transport, mitochondria, no gene assigned. MetaNetX MNXR101493.
- N-Acetyl-L-Aspartate [mitochondrion] -> N-Acetyl-L-Aspartate [cytoplasm]. N-acetyl-L-aspartate transport (mitochondria to cytosol), no gene assigned. MetaNetX MNXR138648.
- N-Acetylvanilalanine [mitochondrion] -> N-Acetylvanilalanine [cytoplasm]. Transport of Acetyl-Vanilalanine, no gene assigned.
- Nicotinamide Adenine Dinucleotide [cytoplasm] -> Nicotinamide Adenine Dinucleotide [mitochondrion]. Nad transport, mitochondrial, no gene assigned. MetaNetX MNXR101900.
- Nicotinamide Adenine Dinucleotide [mitochondrion] -> Nicotinamide Adenine Dinucleotide [cytoplasm]. Nad transport, mitochondrial (reversible), no gene assigned. MetaNetX MNXR101900.
- Ammonium [cytoplasm] -> Ammonium [mitochondrion]. NH3 mitochondrial transport, no gene assigned. Rhea 28747, 28748; MetaNetX MNXR101950.
- Ammonium [mitochondrion] -> Ammonium [cytoplasm]. NH3 mitochondrial transport (reversible), no gene assigned. Rhea 28747, 28748; MetaNetX MNXR101950.
- Oxygen [cytoplasm] -> Oxygen [mitochondrion]. O2 transport  diffusion, no gene assigned. MetaNetX MNXR102090.
- Oxygen [mitochondrion] -> Oxygen [cytoplasm]. O2 transport  diffusion (reversible), no gene assigned. MetaNetX MNXR102090.
- Octanoyl Coenzyme A (N-C8:0 Coenzyme A) [cytoplasm] -> Octanoyl Coenzyme A (N-C8:0 Coenzyme A) [mitochondrion]. Octanoyl-CoA transport, diffusion, no gene assigned. MetaNetX MNXR102138.
- Adenosine Triphosphate + Water + 24.5795 prot_A0A140LHF0 -> Adenosine Diphosphate + Proton + Orthophosphate in the cytoplasm. Phosphatidylcholine flippase, encoded by Atp10a. MetaNetX MNXR102401.
- Propionate [cytoplasm] -> Propionate [mitochondrion]. Propanoate transport, mitochondria, no gene assigned. MetaNetX MNXR103094.
- Propionyl-Glycine [mitochondrion] -> Propionyl-Glycine [cytoplasm]. Transport of Propionyl-Glycine, Mitochondrial, no gene assigned.
- Diphosphate [cytoplasm] -> Diphosphate [mitochondrion]. Diphopshate transporter, mitochondrial, no gene assigned. MetaNetX MNXR103112.
- Diphosphate [mitochondrion] -> Diphosphate [cytoplasm]. Diphopshate transporter, mitochondrial (reversible), no gene assigned. MetaNetX MNXR103112.
- L-Proline [cytoplasm] -> L-Proline [mitochondrion]. L proline transport  mitochondrial, no gene assigned. MetaNetX MNXR103213.
- Adenosine Triphosphate [cytoplasm] + Water [cytoplasm] + 78.3066 prot_E9Q4J5 [cytoplasm] + Phosphatidylserine [cytoplasm] -> Adenosine Diphosphate [cytoplasm] + Proton [cytoplasm] + Orthophosphate [cytoplasm] + Phosphatidylserine [mitochondrion]. Phosphatidylserine flippase, encoded by Atp8a1. MetaNetX MNXR103249.
- Adenosine Triphosphate [cytoplasm] + Water [cytoplasm] + 15.9054 prot_A0A140LHF0 [cytoplasm] + Phosphatidylserine [cytoplasm] -> Adenosine Diphosphate [cytoplasm] + Proton [cytoplasm] + Orthophosphate [cytoplasm] + Phosphatidylserine [mitochondrion]. Phosphatidylserine flippase, encoded by Atp10a. MetaNetX MNXR103249.
- Proton [cytoplasm] + 0.691672 prot_P53986 [cytoplasm] + Pyruvate [cytoplasm] -> Proton [mitochondrion] + Pyruvate [mitochondrion]. Pyruvate mitochondrial transport via proton symport, encoded by Slc16a1. MetaNetX MNXR103385.
- Sarcosine [cytoplasm] -> Sarcosine [mitochondrion]. Sarcosine transport (mitochondrial), no gene assigned. MetaNetX MNXR104273.
- Thiocyanate [mitochondrion] -> Thiocyanate [cytoplasm]. Thiocyanate transport via diffusion (mitochondrial), no gene assigned. MetaNetX MNXR104749.
- Proton [cytoplasm] + 18.6841 prot_P12242 [cytoplasm] + 7Z,10Z-Hexadecadienoic Acid [mitochondrion] -> Proton [mitochondrion] + 7Z,10Z-Hexadecadienoic Acid [cytoplasm]. Transport of 7Z, 10Z-Hexadecadienoic Acid into Cytosol, encoded by Ucp1.
- 2 Water [mitochondrion] + Thiamine Diphosphate [cytoplasm] -> 2 Water [cytoplasm] + Thiamine Diphosphate [mitochondrion]. Thiamine diphosphate transport in via anion antiport, mitochondria, no gene assigned. MetaNetX MNXR104824.
- Proton [cytoplasm] + Thiamin [cytoplasm] -> Proton [mitochondrion] + Thiamin [mitochondrion]. Thiamine transport in via proton symport, mitochondrial, no gene assigned. MetaNetX MNXR138863.
- Tiglyl Glycine [mitochondrion] -> Tiglyl Glycine [cytoplasm]. Transport of Tiglylglycine, Mitochondrial, no gene assigned.
- Ubiquinol-10 [mitochondrion] -> Ubiquinol-10 [cytoplasm]. Transport of ubiquinol into cytosol, no gene assigned. MetaNetX MNXR103390.
- Ubiquinol-10 [cytoplasm] -> Ubiquinol-10 [mitochondrion]. Transport of ubiquinol into cytosol (reversible), no gene assigned. MetaNetX MNXR103390.
- Ubiquinone-10 [cytoplasm] -> Ubiquinone-10 [mitochondrion]. Transport of ubiquinone into mitochondria, no gene assigned. MetaNetX MNXR97066.
- Ubiquinone-10 [mitochondrion] -> Ubiquinone-10 [cytoplasm]. Transport of ubiquinone into mitochondria (reversible), no gene assigned. MetaNetX MNXR97066.
- Thymine [cytoplasm] -> Thymine [mitochondrion]. Postulated transport reaction, no gene assigned. MetaNetX MNXR104853.
- 3-Phospho-D-Glycerate [mitochondrion] -> 3-Phospho-D-Glycerate [cytoplasm]. Postulated transport reaction, no gene assigned. MetaNetX MNXR94974.
- Dgmp [mitochondrion] -> Dgmp [cytoplasm]. Facilitated diffusion, no gene assigned. MetaNetX MNXR97322.
- Folate [cytoplasm] -> Folate [mitochondrion]. Facilitated diffusion, no gene assigned. MetaNetX MNXR105408.
- 5,6-Dihydrothymine [mitochondrion] -> 5,6-Dihydrothymine [cytoplasm]. Facilitated diffusion, no gene assigned. MetaNetX MNXR105411.
- L-Tyrosine [cytoplasm] -> L-Tyrosine [mitochondrion]. Vesicular transport, no gene assigned. MetaNetX MNXR105002.
- 4Alpha-Methylzymosterol [endoplasmic_reticulum] + 2 Water [endoplasmic_reticulum] + 0.912804 prot_standard [cytoplasm] -> Carbon Dioxide [endoplasmic_reticulum] + 6 Hydrogen atom [endoplasmic_reticulum] + Zymosterol [endoplasmic_reticulum]. Biosynthesis of Steroids Enzyme Catalyzed, no gene assigned.
- L-Serine [cytoplasm] -> L-Serine [mitochondrion]. Transport reaction, no gene assigned. Rhea 35031, 35032; MetaNetX MNXR104354.
- L-Cysteine [cytoplasm] -> L-Cysteine [mitochondrion]. Transport reaction, no gene assigned. Rhea 29655, 29656; MetaNetX MNXR97029.
- Glycerol 3-Phosphate [cytoplasm] + Orthophosphate [mitochondrion] + 1.73021 prot_Q8R070 [cytoplasm] -> Glycerol 3-Phosphate [mitochondrion] + Orthophosphate [cytoplasm]. Major Facilitator(MFS) TCDB:2.A.1.4.7, encoded by Slc37a1. Rhea 29015, 29016; MetaNetX MNXR100321.
- L-Threonine [cytoplasm] -> L-Threonine [mitochondrion]. Transport reaction, no gene assigned. Rhea 35019, 35020; MetaNetX MNXR104852.
- 10-Formyltetrahydrofolate [cytoplasm] -> 10-Formyltetrahydrofolate [mitochondrion]. 10-Formyltetrahydrofolate mitochondrial transport via diffusion, no gene assigned. MetaNetX MNXR94672.
- 10-Formyltetrahydrofolate [mitochondrion] -> 10-Formyltetrahydrofolate [cytoplasm]. 10-Formyltetrahydrofolate mitochondrial transport via diffusion (reversible), no gene assigned. MetaNetX MNXR94672.
- 11-Deoxycortisol [cytoplasm] -> 11-Deoxycortisol [mitochondrion]. 11-deoxycortisol intracellular transport, no gene assigned. MetaNetX MNXR94673.
- 11-Deoxycortisol [mitochondrion] -> 11-Deoxycortisol [cytoplasm]. 11-deoxycortisol intracellular transport (reversible), no gene assigned. MetaNetX MNXR94673.
- 11-Deoxycorticosterone [cytoplasm] -> 11-Deoxycorticosterone [mitochondrion]. 11-deoxycorticosterone intracellular transport, no gene assigned. MetaNetX MNXR94674.
- 11-Deoxycorticosterone [mitochondrion] -> 11-Deoxycorticosterone [cytoplasm]. 11-deoxycorticosterone intracellular transport (reversible), no gene assigned. MetaNetX MNXR94674.
- 1-Alpha,25-Dihydroxyvitamin D2 [mitochondrion] -> 1-Alpha,25-Dihydroxyvitamin D2 [cytoplasm]. 1A25HVITD2tm, no gene assigned.
- 1-Alpha,25-Dihydroxyvitamin D2 [cytoplasm] -> 1-Alpha,25-Dihydroxyvitamin D2 [mitochondrion]. 1A25HVITD2tm (reversible), no gene assigned.
- 3-(4-Hydroxyphenyl)Lactate [cytoplasm] + Proton [cytoplasm] -> 3-(4-Hydroxyphenyl)Lactate [mitochondrion] + Proton [mitochondrion]. Transport of 3-(4-Hydroxyphenyl)Lactate, Mitochondrial, no gene assigned.
- 3-(4-Hydroxyphenyl)Lactate [mitochondrion] + Proton [mitochondrion] -> 3-(4-Hydroxyphenyl)Lactate [cytoplasm] + Proton [cytoplasm]. Transport of 3-(4-Hydroxyphenyl)Lactate, Mitochondrial (reversible), no gene assigned.
- D-3-Amino-Isobutanoate [cytoplasm] -> D-3-Amino-Isobutanoate [mitochondrion]. Transport of 3aib D into mitochondria, no gene assigned. MetaNetX MNXR94852.
- D-3-Amino-Isobutanoate [mitochondrion] -> D-3-Amino-Isobutanoate [cytoplasm]. Transport of 3aib D into mitochondria (reversible), no gene assigned. MetaNetX MNXR94852.
- 3-Hydroxypropionate [cytoplasm] -> 3-Hydroxypropionate [mitochondrion]. Transport of 3-Hydroxypropionate, Mitochondrial, no gene assigned.
- 3-Hydroxypropionate [mitochondrion] -> 3-Hydroxypropionate [cytoplasm]. Transport of 3-Hydroxypropionate, Mitochondrial (reversible), no gene assigned.
- 3-Sulfino-L-Alanine [mitochondrion] + L-Aspartate [cytoplasm] + 8.83902 prot_Q8C140 [cytoplasm] -> 3-Sulfino-L-Alanine [cytoplasm] + L-Aspartate [mitochondrion]. Cysteinesulfinate-aspartate mitochondrial shuttle, encoded by Slc25a13. MetaNetX MNXR94977.
- 3-Sulfino-L-Alanine [cytoplasm] + L-Aspartate [mitochondrion] + 8.83902 prot_Q8C140 [cytoplasm] -> 3-Sulfino-L-Alanine [mitochondrion] + L-Aspartate [cytoplasm]. Cysteinesulfinate-aspartate mitochondrial shuttle (reversible), encoded by Slc25a13. MetaNetX MNXR94977.
- 3-Sulfino-L-Alanine [mitochondrion] + L-Aspartate [cytoplasm] + 8.42131 prot_Q8BH59 [cytoplasm] -> 3-Sulfino-L-Alanine [cytoplasm] + L-Aspartate [mitochondrion]. Cysteinesulfinate-aspartate mitochondrial shuttle, encoded by Slc25a12. MetaNetX MNXR94977.
- 3-Sulfino-L-Alanine [cytoplasm] + L-Aspartate [mitochondrion] + 8.42131 prot_Q8BH59 [cytoplasm] -> 3-Sulfino-L-Alanine [mitochondrion] + L-Aspartate [cytoplasm]. Cysteinesulfinate-aspartate mitochondrial shuttle (reversible), encoded by Slc25a12. MetaNetX MNXR94977.
- 3-Sulfino-L-Alanine [mitochondrion] + L-Glutamate [cytoplasm] + Proton [cytoplasm] + 10.0893 prot_Q8C140 [cytoplasm] -> 3-Sulfino-L-Alanine [cytoplasm] + L-Glutamate [mitochondrion] + Proton [mitochondrion]. HMR 3864, encoded by Slc25a13.
- L-Glutamate [mitochondrion] + Proton [mitochondrion] + 4.31271 prot_Q9DB41 [cytoplasm] -> L-Glutamate [cytoplasm] + Proton [cytoplasm]. Amino acid transporter (glu-L), mitochondrial (reversible), encoded by Slc25a18. MetaNetX MNXR100300.
- L-Aspartate [mitochondrion] + L-Glutamate [cytoplasm] + Proton [cytoplasm] + 8.42131 prot_Q8BH59 [cytoplasm] -> L-Aspartate [cytoplasm] + L-Glutamate [mitochondrion] + Proton [mitochondrion]. Aspartate-glutamate mitochondrial shuttle, encoded by Slc25a12. MetaNetX MNXR96084.
- L-Glutamate [mitochondrion] + Proton [mitochondrion] + 8.81592 prot_Q8BH59 [cytoplasm] -> L-Glutamate [cytoplasm] + Proton [cytoplasm]. Amino acid transporter (glu-L), mitochondrial (reversible), encoded by Slc25a12. MetaNetX MNXR100300.
- L-Aspartate [mitochondrion] + L-Glutamate [cytoplasm] + Proton [cytoplasm] + 8.83902 prot_Q8C140 [cytoplasm] -> L-Aspartate [cytoplasm] + L-Glutamate [mitochondrion] + Proton [mitochondrion]. Aspartate-glutamate mitochondrial shuttle, encoded by Slc25a13. MetaNetX MNXR96084.
- L-Glutamate [mitochondrion] + Proton [mitochondrion] + 51.2259 prot_A0A0J9YTY6 [cytoplasm] -> L-Glutamate [cytoplasm] + Proton [cytoplasm]. Amino acid transporter (glu-L), mitochondrial (reversible), encoded by Slc25a22. MetaNetX MNXR100300.
- L-Glutamate [cytoplasm] + Proton [cytoplasm] + 4.31271 prot_Q9DB41 [cytoplasm] -> L-Glutamate [mitochondrion] + Proton [mitochondrion]. Amino acid transporter (glu-L), mitochondrial, encoded by Slc25a18. MetaNetX MNXR100300.
- L-Glutamate [mitochondrion] + Proton [mitochondrion] + 10.0893 prot_Q8C140 [cytoplasm] -> L-Glutamate [cytoplasm] + Proton [cytoplasm]. Amino acid transporter (glu-L), mitochondrial (reversible), encoded by Slc25a13. MetaNetX MNXR100300.
- L-Glutamate [cytoplasm] + Proton [cytoplasm] + 8.81592 prot_Q8BH59 [cytoplasm] -> L-Glutamate [mitochondrion] + Proton [mitochondrion]. Amino acid transporter (glu-L), mitochondrial, encoded by Slc25a12. MetaNetX MNXR100300.
- L-Glutamate [mitochondrion] + L-Proline [cytoplasm] -> L-Glutamate [cytoplasm] + L-Proline [mitochondrion]. Facilitated diffusion, no gene assigned. MetaNetX MNXR105403.
- L-Glutamate [cytoplasm] + Proton [cytoplasm] + 51.2259 prot_A0A0J9YTY6 [cytoplasm] -> L-Glutamate [mitochondrion] + Proton [mitochondrion]. Amino acid transporter (glu-L), mitochondrial, encoded by Slc25a22. MetaNetX MNXR100300.
- L-Glutamate [cytoplasm] + Proton [cytoplasm] + 10.0893 prot_Q8C140 [cytoplasm] -> L-Glutamate [mitochondrion] + Proton [mitochondrion]. Amino acid transporter (glu-L), mitochondrial, encoded by Slc25a13. MetaNetX MNXR100300.
- 3-Sulfino-L-Alanine [mitochondrion] + L-Glutamate [cytoplasm] + Proton [cytoplasm] + 8.81592 prot_Q8BH59 [cytoplasm] -> 3-Sulfino-L-Alanine [cytoplasm] + L-Glutamate [mitochondrion] + Proton [mitochondrion]. HMR 3864, encoded by Slc25a12.
- 4-Aminobutanoate [cytoplasm] -> 4-Aminobutanoate [mitochondrion]. 4 aminobutanoate mitochondrial transport via diffusion, no gene assigned. Rhea 35035, 35036; MetaNetX MNXR94993.
- 4-Aminobutanoate [mitochondrion] -> 4-Aminobutanoate [cytoplasm]. 4 aminobutanoate mitochondrial transport via diffusion (reversible), no gene assigned. Rhea 35035, 35036; MetaNetX MNXR94993.
- 4-Hydroxybenzoate [cytoplasm] -> 4-Hydroxybenzoate [mitochondrion]. 4 Hydroxybenzoate mitochondrial transport, no gene assigned. MetaNetX MNXR95013.
- 4-Hydroxybenzoate [mitochondrion] -> 4-Hydroxybenzoate [cytoplasm]. 4 Hydroxybenzoate mitochondrial transport (reversible), no gene assigned. MetaNetX MNXR95013.
- 4-Methylpentanal [cytoplasm] -> 4-Methylpentanal [mitochondrion]. 4-methylpentanal transport (mitochondria), no gene assigned. MetaNetX MNXR95036.
- 4-Methylpentanal [mitochondrion] -> 4-Methylpentanal [cytoplasm]. 4-methylpentanal transport (mitochondria) (reversible), no gene assigned. MetaNetX MNXR95036.
- Acetoacetate [cytoplasm] + Proton [cytoplasm] + 1.16513 prot_P53986 [cytoplasm] -> Acetoacetate [mitochondrion] + Proton [mitochondrion]. Acetoacetate mitochondrial transport via H+ symport, encoded by Slc16a1. MetaNetX MNXR95207.
- Acetoacetate [mitochondrion] + Proton [mitochondrion] + 1.16513 prot_P53986 [cytoplasm] -> Acetoacetate [cytoplasm] + Proton [cytoplasm]. Acetoacetate mitochondrial transport via H+ symport (reversible), encoded by Slc16a1. MetaNetX MNXR95207.
- Acetaldehyde [mitochondrion] -> Acetaldehyde [cytoplasm]. Acetaldehyde mitochondrial diffusion, no gene assigned. MetaNetX MNXR95212.
- Acetaldehyde [cytoplasm] -> Acetaldehyde [mitochondrion]. Acetaldehyde mitochondrial diffusion (reversible), no gene assigned. MetaNetX MNXR95212.
- Acetone [cytoplasm] + Proton [cytoplasm] + 0.747621 prot_P53986 [cytoplasm] -> Acetone [mitochondrion] + Proton [mitochondrion]. Acetone mitochondrial transport via proton symport, encoded by Slc16a1. MetaNetX MNXR95230.
- Acetone [mitochondrion] + Proton [mitochondrion] + 0.747621 prot_P53986 [cytoplasm] -> Acetone [cytoplasm] + Proton [cytoplasm]. Acetone mitochondrial transport via proton symport (reversible), encoded by Slc16a1. MetaNetX MNXR95230.
- Acetone [mitochondrion] -> Acetone [extracellular]. Free Diffusion, no gene assigned.
- N-Acetyl-L-Glutamate [cytoplasm] -> N-Acetyl-L-Glutamate [mitochondrion]. Transport of N-Acetyl-L-Glutamate, Mitochondrial, no gene assigned.
- N-Acetyl-L-Glutamate [mitochondrion] -> N-Acetyl-L-Glutamate [cytoplasm]. Transport of N-Acetyl-L-Glutamate, Mitochondrial (reversible), no gene assigned.
- Acetyl-Glycine [mitochondrion] -> Acetyl-Glycine [cytoplasm]. Intra-Cellular Transport of Acetyl-Glycine, no gene assigned.
- Acetyl-Glycine [cytoplasm] -> Acetyl-Glycine [mitochondrion]. Intra-Cellular Transport of Acetyl-Glycine (reversible), no gene assigned.
- Acetylhomoserine [mitochondrion] -> Acetylhomoserine [cytoplasm]. Transport of Acetyl Homoserine, Intracellular, no gene assigned.
- Acetylhomoserine [cytoplasm] -> Acetylhomoserine [mitochondrion]. Transport of Acetyl Homoserine, Intracellular (reversible), no gene assigned.
- Acetyl Isoleucine (Chemspider Id: 9964364) [mitochondrion] -> Acetyl Isoleucine (Chemspider Id: 9964364) [cytoplasm]. Transport of Acetyl Isoleucine, Intracellular, no gene assigned.
- Acetyl Isoleucine (Chemspider Id: 9964364) [cytoplasm] -> Acetyl Isoleucine (Chemspider Id: 9964364) [mitochondrion]. Transport of Acetyl Isoleucine, Intracellular (reversible), no gene assigned.
- N-Acetylleucine [mitochondrion] -> N-Acetylleucine [cytoplasm]. Transport of Acetyl Leucine, Intracellular, no gene assigned.
- N-Acetylleucine [cytoplasm] -> N-Acetylleucine [mitochondrion]. Transport of Acetyl Leucine, Intracellular (reversible), no gene assigned.
- O-Acetylcarnitine [cytoplasm] + 5.04003 prot_Q7TPW6 [cytoplasm] -> O-Acetylcarnitine [mitochondrion]. O acetylcarnintine transport into mitochondria via diffusion, encoded by Slc25a20. MetaNetX MNXR95412.
- O-Acetylcarnitine [mitochondrion] + 5.04003 prot_Q7TPW6 [cytoplasm] -> O-Acetylcarnitine [cytoplasm]. O acetylcarnintine transport into mitochondria via diffusion (reversible), encoded by Slc25a20. MetaNetX MNXR95412.
- O-Acetylcarnitine [cytoplasm] + L-Carnitine [mitochondrion] + 5.04003 prot_Q7TPW6 [cytoplasm] -> O-Acetylcarnitine [mitochondrion] + L-Carnitine [cytoplasm]. Carnithine acetylcarnithine carrier  mitochondrial, encoded by Slc25a20. Rhea 49908, 49909; MetaNetX MNXR96898.
- O-Acetylcarnitine [mitochondrion] + L-Carnitine [cytoplasm] + 5.04003 prot_Q7TPW6 [cytoplasm] -> O-Acetylcarnitine [cytoplasm] + L-Carnitine [mitochondrion]. Carnithine acetylcarnithine carrier  mitochondrial (reversible), encoded by Slc25a20. Rhea 49908, 49909; MetaNetX MNXR96898.
- L-Carnitine [mitochondrion] + 7.81775 prot_Q8VCA0 [cytoplasm] + Tetradecenoylcarnitine(5) [cytoplasm] -> L-Carnitine [cytoplasm] + Tetradecenoylcarnitine(5) [mitochondrion]. Tetradecanoyl-l-carnitine:carnitine antiport (Cytosol to mitochondira), encoded by Slc22a19.
- L-Carnitine [cytoplasm] + 7.81775 prot_Q8VCA0 [cytoplasm] + Tetradecenoylcarnitine(5) [mitochondrion] -> L-Carnitine [mitochondrion] + Tetradecenoylcarnitine(5) [cytoplasm]. Tetradecanoyl-l-carnitine:carnitine antiport (Cytosol to mitochondira) (reversible), encoded by Slc22a19.
- L-Carnitine [mitochondrion] + 4.52644 prot_Q9Z306 [cytoplasm] + Tetradecenoylcarnitine(5) [cytoplasm] -> L-Carnitine [cytoplasm] + Tetradecenoylcarnitine(5) [mitochondrion]. Tetradecanoyl-l-carnitine:carnitine antiport (Cytosol to mitochondira), encoded by Slc22a4.
- L-Carnitine [cytoplasm] + 4.52644 prot_Q9Z306 [cytoplasm] + Tetradecenoylcarnitine(5) [mitochondrion] -> L-Carnitine [mitochondrion] + Tetradecenoylcarnitine(5) [cytoplasm]. Tetradecanoyl-l-carnitine:carnitine antiport (Cytosol to mitochondira) (reversible), encoded by Slc22a4.

Subsystem: Transport, mitochondrial